One subsystem of blankName (saracardoso/Metabolic_Models), a genome-scale metabolic model of Homo sapiens: 4034 reactions and 586 genes (part 21 of 21).

3913. Transport of Sphingomyelin (D18:1/17:0), EC 2.3.1.13
   Sm (D18:1/17:0), Sphingomyelin [cytosol] => Sm (D18:1/17:0), Sphingomyelin [extracellular] Closed in the default model.

3914. Transport of Sphingomyelin (D18:1/17:0), Vescicular, EC 3.6.3.1
   Sm (D18:1/17:0), Sphingomyelin [extracellular] => Sm (D18:1/17:0), Sphingomyelin [cytosol]
   Evidence: PMID 11581500, 10856719 Closed in the default model.

3915. Transport of Sphingomyelin (D18:1/17:0), Active, EC 3.6.3.44
   ATP [cytosol] + H2O [cytosol] + Sm (D18:1/17:0), Sphingomyelin [cytosol] => ADP [cytosol] + H+ [cytosol] + Pi [cytosol] + Sm (D18:1/17:0), Sphingomyelin [extracellular]
   Genes: ABCB1 or ABCC1 Closed in the default model.

3916. Transport of Sphingomyelin (D18:1/18:0)
   Sm (D18:1/18:0), Sphingomyelin [cytosol] => Sm (D18:1/18:0), Sphingomyelin [extracellular] Closed in the default model.

3917. Transport of Sphingomyelin (D18:1/18:0), Vescicular
   Sm (D18:1/18:0), Sphingomyelin [extracellular] => Sm (D18:1/18:0), Sphingomyelin [cytosol]
   Evidence: PMID 11581500, 10856719 Closed in the default model.

3918. Transport of Sphingomyelin (D18:1/18:0), Active, EC 3.6.3.44
   ATP [cytosol] + H2O [cytosol] + Sm (D18:1/18:0), Sphingomyelin [cytosol] => ADP [cytosol] + H+ [cytosol] + Pi [cytosol] + Sm (D18:1/18:0), Sphingomyelin [extracellular]
   Genes: ABCB1 or ABCC1 Closed in the default model.

3919. Transport of Sphingomyelin (D18:1/18:1)
   Sm (D18:1/18:1), Sphingomyelin [cytosol] => Sm (D18:1/18:1), Sphingomyelin [extracellular] Closed in the default model.

3920. Transport of Sphingomyelin (D18:1/18:1), Vescicular
   Sm (D18:1/18:1), Sphingomyelin [extracellular] => Sm (D18:1/18:1), Sphingomyelin [cytosol]
   Evidence: PMID 11581500, 10856719 Closed in the default model.

3921. Transport of Sphingomyelin (D18:1/18:1), Active, EC 3.6.3.44
   ATP [cytosol] + H2O [cytosol] + Sm (D18:1/18:1), Sphingomyelin [cytosol] => ADP [cytosol] + H+ [cytosol] + Pi [cytosol] + Sm (D18:1/18:1), Sphingomyelin [extracellular]
   Genes: ABCB1 or ABCC1 Closed in the default model.

3922. Transport of Sphingomyelin (D18:1/20:0)
   Sm (D18:1/20:0), Sphingomyelin [cytosol] => Sm (D18:1/20:0), Sphingomyelin [extracellular] Closed in the default model.

3923. Transport of Sphingomyelin (D18:1/20:0), Vescicular
   Sm (D18:1/20:0), Sphingomyelin [extracellular] => Sm (D18:1/20:0), Sphingomyelin [cytosol]
   Evidence: PMID 11581500, 10856719 Closed in the default model.

3924. Transport of Sphingomyelin (D18:1/20:0), Active, EC 3.6.3.44
   ATP [cytosol] + H2O [cytosol] + Sm (D18:1/20:0), Sphingomyelin [cytosol] => ADP [cytosol] + H+ [cytosol] + Pi [cytosol] + Sm (D18:1/20:0), Sphingomyelin [extracellular]
   Genes: ABCB1 or ABCC1 Closed in the default model.

3925. Transport of Sphingomyelin (D18:1/20:1)
   Sm (D18:1/20:1), Sphingomyelin [cytosol] => Sm (D18:1/20:1), Sphingomyelin [extracellular] Closed in the default model.

3926. Transport of Sphingomyelin (D18:1/20:1), Vescicular
   Sm (D18:1/20:1), Sphingomyelin [extracellular] => Sm (D18:1/20:1), Sphingomyelin [cytosol]
   Evidence: PMID 11581500, 10856719 Closed in the default model.

3927. Transport of Sphingomyelin (D18:1/20:1), Active, EC 3.6.3.44
   ATP [cytosol] + H2O [cytosol] + Sm (D18:1/20:1), Sphingomyelin [cytosol] => ADP [cytosol] + H+ [cytosol] + Pi [cytosol] + Sm (D18:1/20:1), Sphingomyelin [extracellular]
   Genes: ABCB1 or ABCC1 Closed in the default model.

3928. Transport of Sphingomyelin (D18:1/21:0)
   Sm (D18:1/21:0), Sphingomyelin [cytosol] => Sm (D18:1/21:0), Sphingomyelin [extracellular] Closed in the default model.

3929. Transport of Sphingomyelin (D18:1/21:0), Vescicular
   Sm (D18:1/21:0), Sphingomyelin [extracellular] => Sm (D18:1/21:0), Sphingomyelin [cytosol]
   Evidence: PMID 11581500, 10856719 Closed in the default model.

3930. Transport of Sphingomyelin (D18:1/21:0), Active, EC 3.6.3.44
   ATP [cytosol] + H2O [cytosol] + Sm (D18:1/21:0), Sphingomyelin [cytosol] => ADP [cytosol] + H+ [cytosol] + Pi [cytosol] + Sm (D18:1/21:0), Sphingomyelin [extracellular]
   Genes: ABCB1 or ABCC1 Closed in the default model.

3931. Transport of Sphingomyelin (D18:1/22:0)
   Sm (D18:1/22:0), Sphingomyelin [cytosol] => Sm (D18:1/22:0), Sphingomyelin [extracellular] Closed in the default model.

3932. Transport of Sphingomyelin (D18:1/22:0), Vescicular Transport
   Sm (D18:1/22:0), Sphingomyelin [extracellular] => Sm (D18:1/22:0), Sphingomyelin [cytosol]
   Evidence: PMID 11581500, 10856719 Closed in the default model.

3933. Transport of Sphingomyelin (D18:1/22:0), Active Transport, EC 3.6.3.44
   ATP [cytosol] + H2O [cytosol] + Sm (D18:1/22:0), Sphingomyelin [cytosol] => ADP [cytosol] + H+ [cytosol] + Pi [cytosol] + Sm (D18:1/22:0), Sphingomyelin [extracellular]
   Genes: ABCB1 or ABCC1 Closed in the default model.

3934. Transport of Sphingomyelin (D18:1/22:1), EC 2.3.1.13
   Sm (D18:1/22:1), Sphingomyelin [cytosol] => Sm (D18:1/22:1), Sphingomyelin [extracellular] Closed in the default model.

3935. Transport of Sphingomyelin (D18:1/22:1), Vescicular
   Sm (D18:1/22:1), Sphingomyelin [extracellular] => Sm (D18:1/22:1), Sphingomyelin [cytosol]
   Evidence: PMID 11581500, 10856719 Closed in the default model.

3936. Transport of Sphingomyelin (D18:1/22:1), Active, EC 3.6.3.44
   ATP [cytosol] + H2O [cytosol] + Sm (D18:1/22:1), Sphingomyelin [cytosol] => ADP [cytosol] + H+ [cytosol] + Pi [cytosol] + Sm (D18:1/22:1), Sphingomyelin [extracellular]
   Genes: ABCB1 or ABCC1 Closed in the default model.

3937. Transport of Sphingomyelin (D18:1/23:0)
   Sm (D18:1/23:0), Sphingomyelin [cytosol] => Sm (D18:1/23:0), Sphingomyelin [extracellular] Closed in the default model.

3938. Transport of Sphingomyelin (D18:1/23:0), Vescicular
   Sm (D18:1/23:0), Sphingomyelin [extracellular] => Sm (D18:1/23:0), Sphingomyelin [cytosol]
   Evidence: PMID 11581500, 10856719 Closed in the default model.

3939. Transport of Sphingomyelin (D18:1/23:0), Active, EC 3.6.3.44
   ATP [cytosol] + H2O [cytosol] + Sm (D18:1/23:0), Sphingomyelin [cytosol] => ADP [cytosol] + H+ [cytosol] + Pi [cytosol] + Sm (D18:1/23:0), Sphingomyelin [extracellular]
   Genes: ABCB1 or ABCC1 Closed in the default model.

3940. Transport of Sphingomyelin (D18:0/24:0)
   Sm (D18:0/24:0), Sphingomyelin [cytosol] => Sm (D18:0/24:0), Sphingomyelin [extracellular] Closed in the default model.

3941. Transport of Sphingomyelin (D18:0/24:0), Vescicular Transport
   Sm (D18:0/24:0), Sphingomyelin [extracellular] => Sm (D18:0/24:0), Sphingomyelin [cytosol]
   Evidence: PMID 11581500, 10856719 Closed in the default model.

3942. Transport of Sphingomyelin (D18:0/24:0), Active Transport, EC 3.6.3.44
   ATP [cytosol] + H2O [cytosol] + Sm (D18:0/24:0), Sphingomyelin [cytosol] => ADP [cytosol] + H+ [cytosol] + Pi [cytosol] + Sm (D18:0/24:0), Sphingomyelin [extracellular]
   Genes: ABCB1 or ABCC1 Closed in the default model.

3943. Transport of Sphingomyelin (D18:0/25:0)
   Sm (D18:0/25:0), Sphingomyelin [cytosol] => Sm (D18:0/25:0), Sphingomyelin [extracellular] Closed in the default model.

3944. Transport of Sphingomyelin (D18:0/25:0), Vescicular Transport
   Sm (D18:0/25:0), Sphingomyelin [extracellular] => Sm (D18:0/25:0), Sphingomyelin [cytosol]
   Evidence: PMID 11581500, 10856719 Closed in the default model.

3945. Transport of Sphingomyelin (D18:0/25:0), Active Transport, EC 3.6.3.44
   ATP [cytosol] + H2O [cytosol] + Sm (D18:0/25:0), Sphingomyelin [cytosol] => ADP [cytosol] + H+ [cytosol] + Pi [cytosol] + Sm (D18:0/25:0), Sphingomyelin [extracellular]
   Genes: ABCB1 or ABCC1 Closed in the default model.

3946. Transport of 2-Hydroxy-Isocaproate, Extracellular, Uptake, EC 3.6.3.44
   2-Hydroxy-Isocaproate [extracellular] => 2-Hydroxy-Isocaproate [cytosol] Closed in the default model.

3947. Transport of 2-Hydroxy-Isocaproate, Extracellular, Secretion
   2-Hydroxy-Isocaproate [cytosol] => 2-Hydroxy-Isocaproate [extracellular] Closed in the default model.

3948. Facilitated Diffusion via Aquaporin into Extracellular Space, EC 3.6.3.44
   methylamine [cytosol] <=> methylamine [extracellular]
   Genes: AQP8
   Evidence: PMID 15948717

3949. Transport via Proton Antiport (Ammonium Transporter Rh Type C Or Type B) into Extracellular Space
   H+ [cytosol] + methylamine [extracellular] => H+ [extracellular] + methylamine [cytosol]
   Genes: RHBG or RHCG Closed in the default model.

3950. Uptake via Octn2 Transporter into Extracellular Space
   Na+ [extracellular] + hexadecenoylcarnitine(9) [extracellular] => hexadecenoylcarnitine(9) [cytosol] + Na+ [cytosol]
   Genes: SLC1A5 or SLC22A5
   Evidence: PMID 9685390, 11306651 Closed in the default model.

3951. Passive Diffusion into Extracellular Space
   hexadecenoylcarnitine(9) [cytosol] <=> hexadecenoylcarnitine(9) [extracellular]
   Evidence: PMID 26037250

3952. Transport As Vitamin D
   calcitriol [extracellular] => calcitriol [cytosol]
   Genes: NPC1L1 or SCARB1 or CD36

3953. Assumed Passive Diffusion into Extracellular Space
   calcitriol [cytosol] => calcitriol [extracellular] Closed in the default model.

3954. Transport of Apo B, Extracellular
   apoB100 [cytosol] => apoB100 [extracellular] Closed in the default model.

3955. Transport of Apo B, Extracellular
   apoB100 [extracellular] => apoB100 [cytosol] Closed in the default model.

3956. Transport of Apo C1, Extracellular
   apoC1 [cytosol] => apoC1 [extracellular]

3957. Transport of Apo C1, Extracellular
   apoC1 [extracellular] => apoC1 [cytosol] Closed in the default model.

3958. Transport of Apo C2, Extracellular
   apoC2 [cytosol] => apoC2 [extracellular] Closed in the default model.

3959. Transport of Apo C2, Extracellular
   apoC2 [extracellular] => apoC2 [cytosol] Closed in the default model.

3960. Transport of Apo C3, Extracellular
   apoC3 [cytosol] => apoC3 [extracellular] Closed in the default model.

3961. Transport of Apo C3, Extracellular
   apoC3 [extracellular] => apoC3 [cytosol] Closed in the default model.

3962. Transport of Apo E, Extracellular
   apoE [cytosol] => apoE [extracellular]

3963. Transport of Apo E, Extracellular
   apoE [extracellular] => apoE [cytosol] Closed in the default model.

3964. 12-Dehydrocholic acid ABC bile acid transporter
   ATP [cytosol] + H2O [cytosol] + 12-Dehydrocholic acid; 12-Oxodeoxycholic acid; 12oxo-3alpha,7alpha-Dihydroxy-5beta-cholan-24-oic acid [cytosol] => ADP [cytosol] + H+ [cytosol] + Pi [cytosol] + 12-Dehydrocholic acid; 12-Oxodeoxycholic acid; 12oxo-3alpha,7alpha-Dihydroxy-5beta-cholan-24-oic acid [extracellular]
   Genes: ABCC2 or ABCB11 or ABCC3 or ABCC4
   Evidence: PMID 25210150, 26579438, 23506869 Closed in the default model.

3965. 12-Dehydrocholic acid transport via bicarbonate countertransport
   HCO3- [cytosol] + 12-Dehydrocholic acid; 12-Oxodeoxycholic acid; 12oxo-3alpha,7alpha-Dihydroxy-5beta-cholan-24-oic acid [extracellular] => HCO3- [extracellular] + 12-Dehydrocholic acid; 12-Oxodeoxycholic acid; 12oxo-3alpha,7alpha-Dihydroxy-5beta-cholan-24-oic acid [cytosol]
   Genes: SLCO1B3 or SLCO1B1 or SLC51A or SLC51B
   Evidence: PMID 25210150, 26579438 Closed in the default model.

3966. 12-Dehydrocholic acid transport via sodium cotransport
   2 Na+ [extracellular] + 12-Dehydrocholic acid; 12-Oxodeoxycholic acid; 12oxo-3alpha,7alpha-Dihydroxy-5beta-cholan-24-oic acid [extracellular] => 2 Na+ [cytosol] + 12-Dehydrocholic acid; 12-Oxodeoxycholic acid; 12oxo-3alpha,7alpha-Dihydroxy-5beta-cholan-24-oic acid [cytosol]
   Genes: SLC10A1 or SLC10A2
   Evidence: PMID 25210150, 26579438 Closed in the default model.

3967. 3-Dehydrochenodeoxycholic acid ABC bile acid transporter
   ATP [cytosol] + H2O [cytosol] + 3-Dehydrochenodeoxychollyc acid; 7oxo-3alpha-hydroxy-5beta-cholan-24-oic acid [cytosol] => ADP [cytosol] + H+ [cytosol] + Pi [cytosol] + 3-Dehydrochenodeoxychollyc acid; 7oxo-3alpha-hydroxy-5beta-cholan-24-oic acid [extracellular]
   Genes: ABCC2 or ABCB11 or ABCC3 or ABCC4
   Evidence: PMID 25210150, 26579438, 23506869 Closed in the default model.

3968. 3-Dehydrochenodeoxycholic acid transport via bicarbonate countertransport
   HCO3- [cytosol] + 3-Dehydrochenodeoxychollyc acid; 7oxo-3alpha-hydroxy-5beta-cholan-24-oic acid [extracellular] => HCO3- [extracellular] + 3-Dehydrochenodeoxychollyc acid; 7oxo-3alpha-hydroxy-5beta-cholan-24-oic acid [cytosol]
   Genes: SLCO1B3 or SLCO1B1 or SLC51A or SLC51B
   Evidence: PMID 25210150, 26579438 Closed in the default model.

3969. 3-Dehydrochenodeoxycholic acid transport via sodium cotransport
   2 Na+ [extracellular] + 3-Dehydrochenodeoxychollyc acid; 7oxo-3alpha-hydroxy-5beta-cholan-24-oic acid [extracellular] => 2 Na+ [cytosol] + 3-Dehydrochenodeoxychollyc acid; 7oxo-3alpha-hydroxy-5beta-cholan-24-oic acid [cytosol]
   Genes: SLC10A1 or SLC10A2
   Evidence: PMID 25210150, 26579438 Closed in the default model.

3970. 3-Dehydrocholic acid  ABC bile acid transporter
   ATP [cytosol] + H2O [cytosol] + 3-Dehydrocholic acid; 3oxo-7alpha,12alpha-Dihydroxy-5beta-cholan-24-oic acid [cytosol] => ADP [cytosol] + H+ [cytosol] + Pi [cytosol] + 3-Dehydrocholic acid; 3oxo-7alpha,12alpha-Dihydroxy-5beta-cholan-24-oic acid [extracellular]
   Genes: ABCC2 or ABCB11 or ABCC3 or ABCC4
   Evidence: PMID 25210150, 26579438, 23506869 Closed in the default model.

3971. 3-Dehydrocholic acid  transport via bicarbonate countertransport
   HCO3- [cytosol] + 3-Dehydrocholic acid; 3oxo-7alpha,12alpha-Dihydroxy-5beta-cholan-24-oic acid [extracellular] => HCO3- [extracellular] + 3-Dehydrocholic acid; 3oxo-7alpha,12alpha-Dihydroxy-5beta-cholan-24-oic acid [cytosol]
   Genes: SLCO1B3 or SLCO1B1 or SLC51A or SLC51B
   Evidence: PMID 25210150, 26579438 Closed in the default model.

3972. 3-Dehydrocholic acid  transport via sodium cotransport
   2 Na+ [extracellular] + 3-Dehydrocholic acid; 3oxo-7alpha,12alpha-Dihydroxy-5beta-cholan-24-oic acid [extracellular] => 2 Na+ [cytosol] + 3-Dehydrocholic acid; 3oxo-7alpha,12alpha-Dihydroxy-5beta-cholan-24-oic acid [cytosol]
   Genes: SLC10A1 or SLC10A2
   Evidence: PMID 25210150, 26579438 Closed in the default model.

3973. 3-dehydro-deoxycholic acid ABC bile acid transporter
   ATP [cytosol] + H2O [cytosol] + 3-dehydro-Deoxycholate [cytosol] => ADP [cytosol] + H+ [cytosol] + Pi [cytosol] + 3-dehydro-Deoxycholate [extracellular]
   Genes: ABCC2 or ABCB11 or ABCC3
   Evidence: PMID 25210150, 26579438 Closed in the default model.

3974. 3-dehydro-deoxycholic acid transport via bicarbonate countertransport
   HCO3- [cytosol] + 3-dehydro-Deoxycholate [extracellular] => HCO3- [extracellular] + 3-dehydro-Deoxycholate [cytosol]
   Genes: SLCO1B3 or SLCO1B1 or SLC51A or SLC51B
   Evidence: PMID 25210150, 26579438 Closed in the default model.

3975. 3-dehydro-deoxycholic acid transport via sodium cotransport
   2 Na+ [extracellular] + 3-dehydro-Deoxycholate [extracellular] => 2 Na+ [cytosol] + 3-dehydro-Deoxycholate [cytosol]
   Genes: SLC10A1 or SLC10A2
   Evidence: PMID 25210150, 26579438 Closed in the default model.

3976. 3-dehydro-lithocholic acid ABC bile acid transporter
   ATP [cytosol] + H2O [cytosol] + 3-dehydro-Lithocholate [cytosol] => ADP [cytosol] + H+ [cytosol] + Pi [cytosol] + 3-dehydro-Lithocholate [extracellular]
   Genes: ABCC2 or ABCB11 or ABCC3
   Evidence: PMID 25210150, 26579438 Closed in the default model.

3977. 3-dehydro-lithocholic acid transport via bicarbonate countertransport
   HCO3- [cytosol] + 3-dehydro-Lithocholate [extracellular] => HCO3- [extracellular] + 3-dehydro-Lithocholate [cytosol]
   Genes: SLCO1B3 or SLCO1B1 or SLC51A or SLC51B
   Evidence: PMID 25210150, 26579438 Closed in the default model.

3978. 3-dehydro-lithocholic acid transport via sodium cotransport
   2 Na+ [extracellular] + 3-dehydro-Lithocholate [extracellular] => 2 Na+ [cytosol] + 3-dehydro-Lithocholate [cytosol]
   Genes: SLC10A1 or SLC10A2
   Evidence: PMID 25210150, 26579438 Closed in the default model.

3979. 7-Dehydrochenodeoxycholic acid ABC bile acid transporter
   ATP [cytosol] + H2O [cytosol] + 7-Dehydrochenodeoxycholic acid; 7oxo-3alpha-hydroxy-5beta-cholan-24-oic acid [cytosol] => ADP [cytosol] + H+ [cytosol] + Pi [cytosol] + 7-Dehydrochenodeoxycholic acid; 7oxo-3alpha-hydroxy-5beta-cholan-24-oic acid [extracellular]
   Genes: ABCC2 or ABCB11 or ABCC3 or ABCC4
   Evidence: PMID 25210150, 26579438, 23506869 Closed in the default model.

3980. 7-Dehydrochenodeoxycholic acid transport via bicarbonate countertransport
   HCO3- [cytosol] + 7-Dehydrochenodeoxycholic acid; 7oxo-3alpha-hydroxy-5beta-cholan-24-oic acid [extracellular] => HCO3- [extracellular] + 7-Dehydrochenodeoxycholic acid; 7oxo-3alpha-hydroxy-5beta-cholan-24-oic acid [cytosol]
   Genes: SLCO1B3 or SLCO1B1 or SLC51A or SLC51B
   Evidence: PMID 25210150, 26579438 Closed in the default model.

3981. 7-Dehydrochenodeoxycholic acid transport via sodium cotransport
   2 Na+ [extracellular] + 7-Dehydrochenodeoxycholic acid; 7oxo-3alpha-hydroxy-5beta-cholan-24-oic acid [extracellular] => 2 Na+ [cytosol] + 7-Dehydrochenodeoxycholic acid; 7oxo-3alpha-hydroxy-5beta-cholan-24-oic acid [cytosol]
   Genes: SLC10A1 or SLC10A2
   Evidence: PMID 25210150, 26579438 Closed in the default model.

3982. 7-Dehydrocholic acid ABC bile acid transporter
   ATP [cytosol] + H2O [cytosol] + 7-Dehydrocholic acid; 7-Oxodeoxycholic acid; 7oxo-3alpha,12alpha-Dihydroxy-5beta-cholan-24-oic acid [cytosol] => ADP [cytosol] + H+ [cytosol] + Pi [cytosol] + 7-Dehydrocholic acid; 7-Oxodeoxycholic acid; 7oxo-3alpha,12alpha-Dihydroxy-5beta-cholan-24-oic acid [extracellular]
   Genes: ABCC2 or ABCB11 or ABCC3 or ABCC4
   Evidence: PMID 25210150, 26579438, 23506869 Closed in the default model.

3983. 7-Dehydrocholic acid transport via bicarbonate countertransport
   HCO3- [cytosol] + 7-Dehydrocholic acid; 7-Oxodeoxycholic acid; 7oxo-3alpha,12alpha-Dihydroxy-5beta-cholan-24-oic acid [extracellular] => HCO3- [extracellular] + 7-Dehydrocholic acid; 7-Oxodeoxycholic acid; 7oxo-3alpha,12alpha-Dihydroxy-5beta-cholan-24-oic acid [cytosol]
   Genes: SLCO1B3 or SLCO1B1 or SLC51A or SLC51B
   Evidence: PMID 25210150, 26579438 Closed in the default model.

3984. 7-Dehydrocholic acid transport via sodium cotransport
   2 Na+ [extracellular] + 7-Dehydrocholic acid; 7-Oxodeoxycholic acid; 7oxo-3alpha,12alpha-Dihydroxy-5beta-cholan-24-oic acid [extracellular] => 2 Na+ [cytosol] + 7-Dehydrocholic acid; 7-Oxodeoxycholic acid; 7oxo-3alpha,12alpha-Dihydroxy-5beta-cholan-24-oic acid [cytosol]
   Genes: SLC10A1 or SLC10A2
   Evidence: PMID 25210150, 26579438 Closed in the default model.

3985. Cholic acid 3-sulfate ABC bile acid transporter
   ATP [cytosol] + H2O [cytosol] + Cholic acid 3-sulfate [cytosol] => ADP [cytosol] + H+ [cytosol] + Pi [cytosol] + Cholic acid 3-sulfate [extracellular]
   Genes: ABCC2 or ABCC3 or ABCG2 or ABCC4
   Evidence: PMID 19131563, 25210150 Closed in the default model.

3986. Cholic acid 3-sulfate transport via bicarbonate countertransport
   HCO3- [cytosol] + Cholic acid 3-sulfate [extracellular] => HCO3- [extracellular] + Cholic acid 3-sulfate [cytosol]
   Genes: SLCO1B3 or SLCO1B1
   Evidence: PMID 19131563 Closed in the default model.

3987. Coprostanol ABC bile acid transporter
   ATP [cytosol] + H2O [cytosol] + Coprostanol [cytosol] => ADP [cytosol] + H+ [cytosol] + Pi [cytosol] + Coprostanol [extracellular]
   Genes: ABCC2 or ABCB11 or ABCC3 or ABCC4
   Evidence: PMID 25210150, 26579438, 23506869 Closed in the default model.

3988. Coprostanol transport via bicarbonate countertransport
   HCO3- [cytosol] + Coprostanol [extracellular] => HCO3- [extracellular] + Coprostanol [cytosol]
   Genes: SLCO1B3 or SLCO1B1 or SLC51A or SLC51B
   Evidence: PMID 25210150, 26579438 Closed in the default model.

3989. Coprostanol transport via sodium cotransport
   2 Na+ [extracellular] + Coprostanol [extracellular] => 2 Na+ [cytosol] + Coprostanol [cytosol]
   Genes: SLC10A1 or SLC10A2
   Evidence: PMID 25210150, 26579438 Closed in the default model.

3990. Deoxycholic acid 3-sulfate ABC bile acid transporter
   ATP [cytosol] + H2O [cytosol] + Deoxycholic acid 3-sulfate [cytosol] => ADP [cytosol] + H+ [cytosol] + Pi [cytosol] + Deoxycholic acid 3-sulfate [extracellular]
   Genes: ABCC2 or ABCC3 or ABCG2 or ABCC4
   Evidence: PMID 19131563, 25210150 Closed in the default model.

3991. Deoxycholic acid 3-sulfate transport via bicarbonate countertransport
   HCO3- [cytosol] + Deoxycholic acid 3-sulfate [extracellular] => HCO3- [extracellular] + Deoxycholic acid 3-sulfate [cytosol]
   Genes: SLCO1B3 or SLCO1B1
   Evidence: PMID 19131563 Closed in the default model.

3992. Glycocholic acid 3-sulfate ABC bile acid transporter
   ATP [cytosol] + H2O [cytosol] + Glycocholic acid 3-sulfate [cytosol] => ADP [cytosol] + H+ [cytosol] + Pi [cytosol] + Glycocholic acid 3-sulfate [extracellular]
   Genes: ABCC2 or ABCC3 or ABCG2 or ABCC4
   Evidence: PMID 19131563, 25210150 Closed in the default model.

3993. Glycocholic acid 3-sulfate transport via bicarbonate countertransport
   HCO3- [cytosol] + Glycocholic acid 3-sulfate [extracellular] => HCO3- [extracellular] + Glycocholic acid 3-sulfate [cytosol]
   Genes: SLCO1B3 or SLCO1B1
   Evidence: PMID 19131563 Closed in the default model.

3994. Glycochenodeoxycholic acid 3-sulfate ABC bile acid transporter
   ATP [cytosol] + H2O [cytosol] + Glycochenodeoxycholic acid 3-sulfate [cytosol] => ADP [cytosol] + H+ [cytosol] + Pi [cytosol] + Glycochenodeoxycholic acid 3-sulfate [extracellular]
   Genes: ABCC2 or ABCC3 or ABCG2 or ABCC4
   Evidence: PMID 19131563, 25210150 Closed in the default model.

3995. Glycochenodeoxycholic acid 3-sulfate via bicarbonate countertransport
   HCO3- [cytosol] + Glycochenodeoxycholic acid 3-sulfate [extracellular] => HCO3- [extracellular] + Glycochenodeoxycholic acid 3-sulfate [cytosol]
   Genes: SLCO1B3 or SLCO1B1
   Evidence: PMID 19131563 Closed in the default model.

3996. Glycodeoxycholic acid 3-sulfate ABC bile acid transporter
   ATP [cytosol] + H2O [cytosol] + Glycodeoxycholic acid 3-sulfate [cytosol] => ADP [cytosol] + H+ [cytosol] + Pi [cytosol] + Glycodeoxycholic acid 3-sulfate [extracellular]
   Genes: ABCC2 or ABCC3 or ABCG2 or ABCC4
   Evidence: PMID 19131563, 25210150 Closed in the default model.

3997. Glycodeoxycholic acid 3-sulfate via bicarbonate countertransport
   HCO3- [cytosol] + Glycodeoxycholic acid 3-sulfate [extracellular] => HCO3- [extracellular] + Glycodeoxycholic acid 3-sulfate [cytosol]
   Genes: SLCO1B3 or SLCO1B1
   Evidence: PMID 19131563 Closed in the default model.

3998. Glycoursodeoxycholic acid 3-sulfate ABC bile acid transporter
   ATP [cytosol] + H2O [cytosol] + Glycoursodeoxycholic acid 3-sulfate [cytosol] => ADP [cytosol] + H+ [cytosol] + Pi [cytosol] + Glycoursodeoxycholic acid 3-sulfate [extracellular]
   Genes: ABCC2 or ABCC3 or ABCG2 or ABCC4
   Evidence: PMID 19131563, 25210150 Closed in the default model.

3999. Glycoursodeoxycholic acid 3-sulfate via bicarbonate countertransport
   HCO3- [cytosol] + Glycoursodeoxycholic acid 3-sulfate [extracellular] => HCO3- [extracellular] + Glycoursodeoxycholic acid 3-sulfate [cytosol]
   Genes: SLCO1B3 or SLCO1B1
   Evidence: PMID 19131563 Closed in the default model.

4000. hyocholic acid ABC bile acid transporter
   ATP [cytosol] + H2O [cytosol] + Hyocholic acid; gamma-Muricholate [cytosol] => ADP [cytosol] + H+ [cytosol] + Pi [cytosol] + Hyocholic acid; gamma-Muricholate [extracellular]
   Genes: ABCC2 or ABCB11 or ABCC3
   Evidence: PMID 25210150, 26579438 Closed in the default model.

4001. hyocholic acid transport via bicarbonate countertransport
   HCO3- [cytosol] + Hyocholic acid; gamma-Muricholate [extracellular] => HCO3- [extracellular] + Hyocholic acid; gamma-Muricholate [cytosol]
   Genes: SLCO1B3 or SLCO1B1 or SLC51A or SLC51B
   Evidence: PMID 25210150, 26579438 Closed in the default model.

4002. Bile salt transport (hyocholic acid)
   Hyocholic acid; gamma-Muricholate [cytosol] => Hyocholic acid; gamma-Muricholate [endoplasmic reticulum]
   Evidence: PMID 15975683 Closed in the default model.

4003. hyocholic acid transport via sodium cotransport
   2 Na+ [extracellular] + Hyocholic acid; gamma-Muricholate [extracellular] => 2 Na+ [cytosol] + Hyocholic acid; gamma-Muricholate [cytosol]
   Genes: SLC10A1 or SLC10A2
   Evidence: PMID 25210150, 26579438 Closed in the default model.

4004. Isochenodeoxycholic acid ABC bile acid transporter
   ATP [cytosol] + H2O [cytosol] + Isochenodeoxycholic acid; 3beta,7alpha-Dihydroxy-5beta-cholanic acid [cytosol] => ADP [cytosol] + H+ [cytosol] + Pi [cytosol] + Isochenodeoxycholic acid; 3beta,7alpha-Dihydroxy-5beta-cholanic acid [extracellular]
   Genes: ABCC2 or ABCB11 or ABCC3 or ABCC4
   Evidence: PMID 25210150, 26579438, 23506869 Closed in the default model.

4005. Isochenodeoxycholic acid transport via bicarbonate countertransport
   HCO3- [cytosol] + Isochenodeoxycholic acid; 3beta,7alpha-Dihydroxy-5beta-cholanic acid [extracellular] => HCO3- [extracellular] + Isochenodeoxycholic acid; 3beta,7alpha-Dihydroxy-5beta-cholanic acid [cytosol]
   Genes: SLCO1B3 or SLCO1B1 or SLC51A or SLC51B
   Evidence: PMID 25210150, 26579438 Closed in the default model.

4006. Isochenodeoxycholic acid transport via sodium cotransport
   2 Na+ [extracellular] + Isochenodeoxycholic acid; 3beta,7alpha-Dihydroxy-5beta-cholanic acid [extracellular] => 2 Na+ [cytosol] + Isochenodeoxycholic acid; 3beta,7alpha-Dihydroxy-5beta-cholanic acid [cytosol]
   Genes: SLC10A1 or SLC10A2
   Evidence: PMID 25210150, 26579438 Closed in the default model.

4007. Isocholic acid ABC bile acid transporter
   ATP [cytosol] + H2O [cytosol] + Isochenodeoxycholic acid; 3beta,7alpha,12alpha-Trihydroxy-5beta-cholanic acid [cytosol] => ADP [cytosol] + H+ [cytosol] + Pi [cytosol] + Isochenodeoxycholic acid; 3beta,7alpha,12alpha-Trihydroxy-5beta-cholanic acid [extracellular]
   Genes: ABCC2 or ABCB11 or ABCC3 or ABCC4
   Evidence: PMID 25210150, 26579438, 23506869 Closed in the default model.

4008. Isocholic acid transport via bicarbonate countertransport
   HCO3- [cytosol] + Isochenodeoxycholic acid; 3beta,7alpha,12alpha-Trihydroxy-5beta-cholanic acid [extracellular] => HCO3- [extracellular] + Isochenodeoxycholic acid; 3beta,7alpha,12alpha-Trihydroxy-5beta-cholanic acid [cytosol]
   Genes: SLCO1B3 or SLCO1B1 or SLC51A or SLC51B
   Evidence: PMID 25210150, 26579438 Closed in the default model.

4009. Isocholic acid transport via sodium cotransport
   2 Na+ [extracellular] + Isochenodeoxycholic acid; 3beta,7alpha,12alpha-Trihydroxy-5beta-cholanic acid [extracellular] => 2 Na+ [cytosol] + Isochenodeoxycholic acid; 3beta,7alpha,12alpha-Trihydroxy-5beta-cholanic acid [cytosol]
   Genes: SLC10A1 or SLC10A2
   Evidence: PMID 25210150, 26579438 Closed in the default model.

4010. Lithocholic acid 3-sulfate ABC bile acid transporter
   ATP [cytosol] + H2O [cytosol] + Lithocholic acid 3-sulfate [cytosol] => ADP [cytosol] + H+ [cytosol] + Pi [cytosol] + Lithocholic acid 3-sulfate [extracellular]
   Genes: ABCC2 or ABCC3 or ABCG2 or ABCC4
   Evidence: PMID 19131563, 25210150 Closed in the default model.

4011. Lithocholic acid 3-sulfate transport via bicarbonate countertransport
   HCO3- [cytosol] + Lithocholic acid 3-sulfate [extracellular] => HCO3- [extracellular] + Lithocholic acid 3-sulfate [cytosol]
   Genes: SLCO1B3 or SLCO1B1
   Evidence: PMID 19131563 Closed in the default model.

4012. Taurocholic acid 3-sulfate ABC bile acid transporter
   ATP [cytosol] + H2O [cytosol] + Taurocholic acid 3-sulfate [cytosol] => ADP [cytosol] + H+ [cytosol] + Pi [cytosol] + Taurocholic acid 3-sulfate [extracellular]
   Genes: ABCC2 or ABCC3 or ABCG2 or ABCC4
   Evidence: PMID 19131563, 25210150 Closed in the default model.

4013. Taurocholic acid 3-sulfate transport via bicarbonate countertransport
   HCO3- [cytosol] + Taurocholic acid 3-sulfate [extracellular] => HCO3- [extracellular] + Taurocholic acid 3-sulfate [cytosol]
   Genes: SLCO1B3 or SLCO1B1
   Evidence: PMID 19131563 Closed in the default model.

4014. Taurochenodeoxycholic acid 3-sulfate ABC bile acid transporter
   ATP [cytosol] + H2O [cytosol] + Taurochenodeoxycholic acid 3-sulfate [cytosol] => ADP [cytosol] + H+ [cytosol] + Pi [cytosol] + Taurochenodeoxycholic acid 3-sulfate [extracellular]
   Genes: ABCC2 or ABCC3 or ABCG2 or ABCC4
   Evidence: PMID 19131563, 25210150 Closed in the default model.

4015. Taurochenodeoxycholic acid 3-sulfate transport via bicarbonate countertransport
   HCO3- [cytosol] + Taurochenodeoxycholic acid 3-sulfate [extracellular] => HCO3- [extracellular] + Taurochenodeoxycholic acid 3-sulfate [cytosol]
   Genes: SLCO1B3 or SLCO1B1
   Evidence: PMID 19131563 Closed in the default model.

4016. Taurodeoxycholic acid 3-sulfate ABC bile acid transporter
   ATP [cytosol] + H2O [cytosol] + Taurodeoxycholic acid 3-sulfate [cytosol] => ADP [cytosol] + H+ [cytosol] + Pi [cytosol] + Taurodeoxycholic acid 3-sulfate [extracellular]
   Genes: ABCC2 or ABCC3 or ABCG2 or ABCC4
   Evidence: PMID 19131563, 25210150 Closed in the default model.

4017. Taurodeoxycholic acid 3-sulfate transport via bicarbonate countertransport
   HCO3- [cytosol] + Taurodeoxycholic acid 3-sulfate [extracellular] => HCO3- [extracellular] + Taurodeoxycholic acid 3-sulfate [cytosol]
   Genes: SLCO1B3 or SLCO1B1
   Evidence: PMID 19131563 Closed in the default model.

4018. taurohyocholic acid ABC bile acid transporter
   ATP [cytosol] + H2O [cytosol] + Taurohyocholic acid; N-(3alpha,6alpha,7alpha-Trihydroxy-5beta-cholan-24-oyl)taurine [cytosol] => ADP [cytosol] + H+ [cytosol] + Pi [cytosol] + Taurohyocholic acid; N-(3alpha,6alpha,7alpha-Trihydroxy-5beta-cholan-24-oyl)taurine [extracellular]
   Genes: ABCC2 or ABCB11 or ABCC3
   Evidence: PMID 25210150, 26579438 Closed in the default model.

4019. taurohyocholic acid transport via bicarbonate countertransport
   HCO3- [cytosol] + Taurohyocholic acid; N-(3alpha,6alpha,7alpha-Trihydroxy-5beta-cholan-24-oyl)taurine [extracellular] => HCO3- [extracellular] + Taurohyocholic acid; N-(3alpha,6alpha,7alpha-Trihydroxy-5beta-cholan-24-oyl)taurine [cytosol]
   Genes: SLCO1B3 or SLCO1B1 or SLC51A or SLC51B
   Evidence: PMID 25210150, 26579438 Closed in the default model.

4020. taurohyocholic acid transport via sodium cotransport
   2 Na+ [extracellular] + Taurohyocholic acid; N-(3alpha,6alpha,7alpha-Trihydroxy-5beta-cholan-24-oyl)taurine [extracellular] => 2 Na+ [cytosol] + Taurohyocholic acid; N-(3alpha,6alpha,7alpha-Trihydroxy-5beta-cholan-24-oyl)taurine [cytosol]
   Genes: SLC10A1 or SLC10A2
   Evidence: PMID 25210150, 26579438 Closed in the default model.

4021. Tauroursodeoxycholic acid 3-sulfate ABC bile acid transporter
   ATP [cytosol] + H2O [cytosol] + Tauroursodeoxycholic acid 3-sulfate [cytosol] => ADP [cytosol] + H+ [cytosol] + Pi [cytosol] + Tauroursodeoxycholic acid 3-sulfate [extracellular]
   Genes: ABCC2 or ABCC3 or ABCG2 or ABCC4
   Evidence: PMID 19131563, 25210150 Closed in the default model.

4022. Tauroursodeoxycholic acid 3-sulfate transport via bicarbonate countertransport
   HCO3- [cytosol] + Tauroursodeoxycholic acid 3-sulfate [extracellular] => HCO3- [extracellular] + Tauroursodeoxycholic acid 3-sulfate [cytosol]
   Genes: SLCO1B3 or SLCO1B1
   Evidence: PMID 19131563 Closed in the default model.

4023. Ursocholic acid ABC bile acid transporter
   ATP [cytosol] + H2O [cytosol] + Ursocholic acid; 3alpha,7beta,12alpha-Trihydroxy-5beta-cholan-24-oic acid; 3alpha,7beta,12alpha-Trihydroxy-5beta-cholanic acid; 7beta-Hydroxyisocholic acid; 7-Epicholic acid [cytosol] => ADP [cytosol] + H+ [cytosol] + Pi [cytosol] + Ursocholic acid; 3alpha,7beta,12alpha-Trihydroxy-5beta-cholan-24-oic acid; 3alpha,7beta,12alpha-Trihydroxy-5beta-cholanic acid; 7beta-Hydroxyisocholic acid; 7-Epicholic acid [extracellular]
   Genes: ABCC2 or ABCB11 or ABCC3 or ABCC4
   Evidence: PMID 25210150, 26579438, 23506869 Closed in the default model.

4024. Ursocholic acid transport via bicarbonate countertransport
   HCO3- [cytosol] + Ursocholic acid; 3alpha,7beta,12alpha-Trihydroxy-5beta-cholan-24-oic acid; 3alpha,7beta,12alpha-Trihydroxy-5beta-cholanic acid; 7beta-Hydroxyisocholic acid; 7-Epicholic acid [extracellular] => HCO3- [extracellular] + Ursocholic acid; 3alpha,7beta,12alpha-Trihydroxy-5beta-cholan-24-oic acid; 3alpha,7beta,12alpha-Trihydroxy-5beta-cholanic acid; 7beta-Hydroxyisocholic acid; 7-Epicholic acid [cytosol]
   Genes: SLCO1B3 or SLCO1B1 or SLC51A or SLC51B
   Evidence: PMID 25210150, 26579438 Closed in the default model.

4025. Ursocholic acid transport via sodium cotransport
   2 Na+ [extracellular] + Ursocholic acid; 3alpha,7beta,12alpha-Trihydroxy-5beta-cholan-24-oic acid; 3alpha,7beta,12alpha-Trihydroxy-5beta-cholanic acid; 7beta-Hydroxyisocholic acid; 7-Epicholic acid [extracellular] => 2 Na+ [cytosol] + Ursocholic acid; 3alpha,7beta,12alpha-Trihydroxy-5beta-cholan-24-oic acid; 3alpha,7beta,12alpha-Trihydroxy-5beta-cholanic acid; 7beta-Hydroxyisocholic acid; 7-Epicholic acid [cytosol]
   Genes: SLC10A1 or SLC10A2
   Evidence: PMID 25210150, 26579438 Closed in the default model.

4026. MAR10082
   ATP [cytosol] + H2O [cytosol] + omega-muricholic acid [cytosol] => ADP [cytosol] + H+ [cytosol] + Pi [cytosol] + omega-muricholic acid [extracellular]
   Genes: ABCB11 or ABCC3
   Evidence: PMID 17404808, 19498215

4027. MAR10118
   2 Na+ [extracellular] + omega-muricholic acid [extracellular] => 2 Na+ [cytosol] + omega-muricholic acid [cytosol]
   Genes: SLC10A1
   Evidence: PMID 17404808, 19498215

4028. MAR10103
   ATP [cytosol] + H2O [cytosol] + hyocholic acid [cytosol] => ADP [cytosol] + H+ [cytosol] + Pi [cytosol] + hyocholic acid [extracellular]
   Genes: ABCB11 or ABCC3
   Evidence: PMID 17404808, 19498215

4029. MAR10119
   2 Na+ [extracellular] + hyocholic acid [extracellular] => 2 Na+ [cytosol] + hyocholic acid [cytosol]
   Genes: SLC10A1
   Evidence: PMID 17404808, 19498215

4030. MAR10110
   ATP [cytosol] + H2O [cytosol] + dehydrocholic acid [cytosol] => ADP [cytosol] + H+ [cytosol] + Pi [cytosol] + dehydrocholic acid [extracellular]
   Genes: ABCB11 or ABCC3
   Evidence: PMID 17404808, 19498215

4031. MAR10120
   2 Na+ [extracellular] + dehydrocholic acid [extracellular] => 2 Na+ [cytosol] + dehydrocholic acid [cytosol]
   Genes: SLC10A1
   Evidence: PMID 17404808, 19498215

4032. MAR10125
   ATP [cytosol] + H2O [cytosol] + tauro-hyodeoxycholic acid [cytosol] => ADP [cytosol] + H+ [cytosol] + Pi [cytosol] + tauro-hyodeoxycholic acid [extracellular]
   Genes: ABCB11 or ABCC3
   Evidence: PMID 17404808, 19498215

4033. MAR10127
   2 Na+ [extracellular] + tauro-hyodeoxycholic acid [extracellular] => 2 Na+ [cytosol] + tauro-hyodeoxycholic acid [cytosol]
   Genes: SLC10A1
   Evidence: PMID 17404808, 19498215

Boundary reactions, extracellular, both ways: lathosterol.

Subsystem: Transport reactions